Pathway: Metabolic pathways - Cronobacter sakazakii Sp291 (part 9 of 9)
KEGG pathway csz01100
Organism: Cronobacter sakazakii Sp291 (Prokaryotes > Bacteria > Enterobacteria > Cronobacter)
The steps and any description are KEGG's general ones. This genome's genes are matched to them by orthology.

Further reactions
* D-Ribose <=> D-Ribose 5-phosphate. ATP + D-Ribose <=> ADP + D-Ribose 5-phosphate (R01051, EC 2.7.1.15). Catalysed by ribokinase: CSSP291_18665.
* ADP-ribose <=> D-Ribose 5-phosphate. ADP-ribose + H2O <=> AMP + D-Ribose 5-phosphate (R01054, EC 3.6.1.13, 3.6.1.-). Catalysed by ADP-ribose diphosphatase: nudF (CSSP291_01925); ADP compounds hydrolase: nudE (CSSP291_20005).
* Butanal <=> Butanoyl-CoA. Butanal + CoA + NAD+ <=> Butanoyl-CoA + NADH + H+ (R01172, EC 1.2.1.10). Catalysed by acetaldehyde dehydrogenase / alcohol dehydrogenase: CSSP291_07430.
* 2-Oxosuccinamate <=> Oxaloacetate. 2-Oxosuccinamate + H2O <=> Oxaloacetate + Ammonia (R00348, EC 3.5.1.3). Catalysed by omega-amidase: CSSP291_14455.
* Acyl-[acyl-carrier protein] <=> trans-2,3-Dehydroacyl-[acyl-carrier protein]. Acyl-[acyl-carrier protein] + NADP+ <=> trans-2,3-Dehydroacyl-[acyl-carrier protein] + NADPH + H+ (R01404, EC 1.3.1.10). Catalysed by enoyl-[acyl-carrier protein] reductase I: CSSP291_07685.
* 5-Methylcytosine <=> Thymine. 5-Methylcytosine + H2O <=> Thymine + Ammonia (R01411, EC 3.5.4.1). Catalysed by cytosine/creatinine deaminase: CSSP291_15750.
* D-Xylose <=> D-Xylulose (R01432, EC 5.3.1.5). Catalysed by xylose isomerase: CSSP291_19280.
* Cob(I)alamin <=> Cobamide coenzyme. ATP + Cob(I)alamin <=> Triphosphate + Cobamide coenzyme (R01492, EC 2.5.1.17). Catalysed by cob(I)alamin adenosyltransferase: CSSP291_07565.
* Deoxycytidine <=> dCMP. dCMP + H2O <=> Deoxycytidine + Orthophosphate (R01664, EC 3.1.3.5, 3.1.3.89, 3.1.3.-). Catalysed by 5'-nucleotidase: CSSP291_12600; 5'/3'-nucleotidase: surE; 5'-deoxynucleotidase: CSSP291_04700; pyrimidine 5'-nucleotidase: CSSP291_15635; 5'-nucleotidase / UDP-sugar diphosphatase: ushA.
* Pyridoxal <=> Pyridoxine. Pyridoxine + NADP+ <=> Pyridoxal + NADPH + H+ (R01708, EC 1.1.1.65). Catalysed by pyridoxine 4-dehydrogenase: CSSP291_19205.
* Pyridoxal <=> Pyridoxamine. Pyridoxamine + H2O + Oxygen <=> Pyridoxal + Ammonia + Hydrogen peroxide (R01710, EC 1.4.3.5). Catalysed by pyridoxamine 5'-phosphate oxidase: CSSP291_09500.
* Pyridoxal <=> Pyridoxine. Pyridoxine + Oxygen <=> Pyridoxal + Hydrogen peroxide (R01711, EC 1.4.3.5). Catalysed by pyridoxamine 5'-phosphate oxidase: CSSP291_09500.
* (R)-S-Lactoylglutathione <=> (R)-Lactate. (R)-S-Lactoylglutathione + H2O <=> Glutathione + (R)-Lactate (R01736, EC 3.1.2.6). Catalysed by hydroxyacylglutathione hydrolase: CSSP291_11260, CSSP291_14480.
* 2-Keto-D-gluconic acid <=> D-Gluconic acid. D-Gluconic acid + NADP+ <=> 2-Keto-D-gluconic acid + NADPH + H+ (R01739, EC 1.1.1.215). Catalysed by glyoxylate/hydroxypyruvate/2-ketogluconate reductase: CSSP291_19345.
* O-Acetyl-L-homoserine <=> L-Homoserine. Acetyl-CoA + L-Homoserine <=> CoA + O-Acetyl-L-homoserine (R01776, EC 2.3.1.31). Catalysed by homoserine O-succinyltransferase/O-acetyltransferase: CSSP291_00220.
* O-Acetyl-L-homoserine <=> L-Homocysteine. O-Acetyl-L-homoserine + Thiosulfate + Thioredoxin + H+ <=> L-Homocysteine + Sulfite + Thioredoxin disulfide + Acetate (R02026). Catalysed by cystathionine gamma-synthase: CSSP291_17660.
* Mannitol <=> D-Mannitol 1-phosphate. D-Mannitol 1-phosphate + H2O <=> Mannitol + Orthophosphate (R02167, EC 3.1.3.22). Catalysed by mannitol-1-/sugar-/sorbitol-6-phosphatase: CSSP291_04690; mannitol-1-/sugar-/sorbitol-6-/2-deoxyglucose-6-phosphatase: CSSP291_10155.
* D-Mannitol 1-phosphate <=> D-Fructose 6-phosphate. D-Mannitol 1-phosphate + NAD+ <=> D-Fructose 6-phosphate + NADH + H+ (R00758, EC 1.1.1.17). Catalysed by mannitol-1-phosphate 5-dehydrogenase: CSSP291_17925.
* (S)-Lactaldehyde <=> (S)-Lactate. (S)-Lactaldehyde + NAD+ + H2O <=> (S)-Lactate + NADH + H+ (R01446, EC 1.2.1.22). Catalysed by lactaldehyde dehydrogenase / glycolaldehyde dehydrogenase: CSSP291_08300.
* (S)-Lactaldehyde <=> Methylglyoxal. (S)-Lactaldehyde + NAD+ <=> Methylglyoxal + NADH + H+ (R10715, EC 1.1.1.6). Catalysed by glycerol dehydrogenase: gldA.
* Arachidonate <=> Phosphatidylcholine. Phosphatidylcholine + H2O <=> 1-Acyl-sn-glycero-3-phosphocholine + Arachidonate (R01317, EC 3.1.1.4). Catalysed by phospholipase A1/A2: CSSP291_17315.
* Nicotinamide-beta-riboside <=> Nicotinamide. Nicotinamide-beta-riboside + Orthophosphate <=> Nicotinamide + alpha-D-Ribose 1-phosphate (R02294, EC 2.4.2.1). Catalysed by purine-nucleoside phosphorylase: CSSP291_15585.
* Nicotinamide-beta-riboside <=> Nicotinamide D-ribonucleotide. Nicotinamide D-ribonucleotide + H2O <=> Nicotinamide-beta-riboside + Orthophosphate (R02323, EC 3.1.3.5). Catalysed by 5'-nucleotidase: CSSP291_12600; 5'/3'-nucleotidase: surE; 5'-nucleotidase / UDP-sugar diphosphatase: ushA.
* Nicotinamide D-ribonucleotide <=> NAD+. NAD+ + H2O <=> AMP + Nicotinamide D-ribonucleotide (R00103, EC 3.6.1.22, 3.6.1.9). Catalysed by NAD+ diphosphatase: nudC; nucleoside triphosphate diphosphatase: mazG.
* Nicotinamide D-ribonucleotide <=> NAD+. ATP + Nicotinamide D-ribonucleotide <=> Diphosphate + NAD+ (R00137, EC 2.7.7.1, 2.7.7.18). Catalysed by nicotinate-nucleotide adenylyltransferase: nadD; HTH-type transcriptional regulator, transcriptional repressor of NAD biosynthesis genes: CSSP291_15560.
* Nicotinamide D-ribonucleotide <=> Nicotinamide. Nicotinamide D-ribonucleotide + Diphosphate <=> Nicotinamide + 5-Phospho-alpha-D-ribose 1-diphosphate (R01271, EC 2.4.2.12). Catalysed by nicotinamide phosphoribosyltransferase: CSSP291_20195.
* Nicotinamide D-ribonucleotide <=> Nicotinate D-ribonucleotide. Nicotinamide D-ribonucleotide + H2O <=> Nicotinate D-ribonucleotide + Ammonia (R02322, EC 3.5.1.42). Catalysed by nicotinamide-nucleotide amidase: CSSP291_02860.
* Nicotinamide-beta-riboside <=> Nicotinamide D-ribonucleotide. ATP + Nicotinamide-beta-riboside <=> ADP + Nicotinamide D-ribonucleotide (R02324, EC 2.7.1.22). Catalysed by HTH-type transcriptional regulator, transcriptional repressor of NAD biosynthesis genes: CSSP291_15560.
* L-Rhamnose <=> L-Rhamnulose (R02437, EC 5.3.1.14). Catalysed by L-rhamnose isomerase: CSSP291_17785.
* L-Rhamnulose <=> L-Rhamnulose 1-phosphate. ATP + L-Rhamnulose <=> ADP + L-Rhamnulose 1-phosphate (R03014, EC 2.7.1.5). Catalysed by rhamnulokinase: CSSP291_17780.
* L-Rhamnulose 1-phosphate <=> Glycerone phosphate. L-Rhamnulose 1-phosphate <=> Glycerone phosphate + (S)-Lactaldehyde (R02263, EC 4.1.2.19). Catalysed by rhamnulose-1-phosphate aldolase: CSSP291_17790.
* Deoxycytidine <=> Deoxyuridine. Deoxycytidine + H2O <=> Deoxyuridine + Ammonia (R02485, EC 3.5.4.5). Catalysed by cytidine deaminase: CSSP291_05195.
* Deoxyuridine <=> dUMP. ATP + Deoxyuridine <=> ADP + dUMP (R02099, EC 2.7.1.21). Catalysed by thymidine kinase: CSSP291_07425.
* Deoxyuridine <=> dUMP. dUMP + H2O <=> Deoxyuridine + Orthophosphate (R02102, EC 3.1.3.5, 3.1.3.89, 3.1.3.-). Catalysed by 5'-nucleotidase: CSSP291_12600; 5'/3'-nucleotidase: surE; 5'-deoxynucleotidase: CSSP291_04700; pyrimidine 5'-nucleotidase: CSSP291_15635; 5'-nucleotidase / UDP-sugar diphosphatase: ushA.
* Deoxyuridine <=> Uracil. Deoxyuridine + Orthophosphate <=> Uracil + 2-Deoxy-D-ribose 1-phosphate (R02484, EC 2.4.2.3, 2.4.2.4, 2.4.2.1). Catalysed by uridine phosphorylase: CSSP291_17265; thymidine phosphorylase: deoA; purine-nucleoside phosphorylase: CSSP291_15585.
* (R)-Lactaldehyde <=> Methylglyoxal. (R)-Lactaldehyde + NAD+ <=> Methylglyoxal + NADH + H+ (R02527, EC 1.1.1.79). Catalysed by glyoxylate/hydroxypyruvate reductase: ghrA.
* (R)-S-Lactoylglutathione <=> Methylglyoxal. (R)-S-Lactoylglutathione <=> Glutathione + Methylglyoxal (R02530, EC 4.4.1.5). Catalysed by lactoylglutathione lyase: CSSP291_09570.
* Mannitol <=> D-Mannitol 1-phosphate. Protein N(pi)-phospho-L-histidine + Mannitol <=> Protein histidine + D-Mannitol 1-phosphate (R02704, EC 2.7.1.197). Catalysed by mannitol PTS system EIICBA or EIICB component: CSSP291_17920.
* beta-D-Fructose 6-phosphate <=> alpha-D-Glucose 6-phosphate. alpha-D-Glucose 6-phosphate <=> beta-D-Fructose 6-phosphate (R02740, EC 5.3.1.9). Catalysed by glucose-6-phosphate isomerase: pgi.
* 2-Deoxy-D-ribose 1-phosphate <=> 2-Deoxy-D-ribose 5-phosphate (R02749, EC 5.4.2.7). Catalysed by phosphopentomutase: CSSP291_15590.
* 2-Deoxy-D-ribose 5-phosphate <=> D-Glyceraldehyde 3-phosphate. 2-Deoxy-D-ribose 5-phosphate <=> D-Glyceraldehyde 3-phosphate + Acetaldehyde (R01066, EC 4.1.2.4). Catalysed by deoxyribose-phosphate aldolase: CSSP291_15600.
* 2-Deoxy-D-ribose 5-phosphate <=> Deoxyribose. 2-Deoxy-D-ribose 5-phosphate + ADP <=> Deoxyribose + ATP (R02750, EC 2.7.1.15). Catalysed by ribokinase: CSSP291_18665.
* 3-Oxoacyl-[acyl-carrier protein] <=> (3R)-3-Hydroxyacyl-[acyl-carrier protein]. (3R)-3-Hydroxyacyl-[acyl-carrier protein] + NADP+ <=> 3-Oxoacyl-[acyl-carrier protein] + NADPH + H+ (R02767, EC 1.1.1.100). Catalysed by 3-oxoacyl-[acyl-carrier protein] reductase: CSSP291_06355, CSSP291_06360, fabG.
* (3R)-3-Hydroxyacyl-[acyl-carrier protein] <=> trans-2,3-Dehydroacyl-[acyl-carrier protein]. (3R)-3-Hydroxyacyl-[acyl-carrier protein] <=> trans-2,3-Dehydroacyl-[acyl-carrier protein] + H2O (R10208, EC 4.2.1.59). Catalysed by 3-hydroxyacyl-[acyl-carrier protein] dehydratase / trans-2-decenoyl-[acyl-carrier protein] isomerase: CSSP291_11155; 3-hydroxyacyl-[acyl-carrier-protein] dehydratase: fabZ.
* UDP-N-acetylmuramoyl-L-alanine <=> UDP-N-acetylmuramoyl-L-alanyl-D-glutamate. ATP + UDP-N-acetylmuramoyl-L-alanine + D-Glutamate <=> ADP + Orthophosphate + UDP-N-acetylmuramoyl-L-alanyl-D-glutamate (R02783, EC 6.3.2.9). Catalysed by UDP-N-acetylmuramoylalanine--D-glutamate ligase: murD (CSSP291_15045).
* UDP-N-acetylmuramoyl-L-alanyl-gamma-D-glutamyl-L-lysine <=> UDPMurNAc(oyl-L-Ala-D-gamma-Glu-L-Lys-D-Ala-D-Ala). ATP + UDP-N-acetylmuramoyl-L-alanyl-gamma-D-glutamyl-L-lysine + D-Alanyl-D-alanine <=> ADP + Orthophosphate + UDPMurNAc(oyl-L-Ala-D-gamma-Glu-L-Lys-D-Ala-D-Ala) (R04573, EC 6.3.2.10). Catalysed by UDP-N-acetylmuramoyl-tripeptide--D-alanyl-D-alanine ligase: murF.
* UDPMurNAc(oyl-L-Ala-D-gamma-Glu-L-Lys-D-Ala-D-Ala) <=> MurAc(oyl-L-Ala-D-gamma-Glu-L-Lys-D-Ala-D-Ala)-diphospho-undecaprenol. UDPMurNAc(oyl-L-Ala-D-gamma-Glu-L-Lys-D-Ala-D-Ala) + di-trans,poly-cis-Undecaprenyl phosphate <=> UMP + MurAc(oyl-L-Ala-D-gamma-Glu-L-Lys-D-Ala-D-Ala)-diphospho-undecaprenol (R05629, EC 2.7.8.13). Catalysed by phospho-N-acetylmuramoyl-pentapeptide-transferase: mraY.
* MurAc(oyl-L-Ala-D-gamma-Glu-L-Lys-D-Ala-D-Ala)-diphospho-undecaprenol <=> Undecaprenyl-diphospho-N-acetylmuramoyl-(N-acetylglucosamine)-L-alanyl-gamma-D-glutamyl-L-lysyl-D-alanyl-D-alanine. MurAc(oyl-L-Ala-D-gamma-Glu-L-Lys-D-Ala-D-Ala)-diphospho-undecaprenol + UDP-N-acetyl-alpha-D-glucosamine <=> Undecaprenyl-diphospho-N-acetylmuramoyl-(N-acetylglucosamine)-L-alanyl-gamma-D-glutamyl-L-lysyl-D-alanyl-D-alanine + UDP (R05662, EC 2.4.1.227). Catalysed by UDP-N-acetylglucosamine--N-acetylmuramyl-(pentapeptide) pyrophosphoryl-undecaprenol N-acetylglucosamine transferase: murG.
* XTP <=> Xanthosine 5'-phosphate. XTP + H2O <=> Xanthosine 5'-phosphate + Diphosphate (R02720, EC 3.6.1.66). Catalysed by XTP/dITP diphosphohydrolase: CSSP291_01985.
* Pantetheine <=> Pantetheine 4'-phosphate. ATP + Pantetheine <=> ADP + Pantetheine 4'-phosphate (R02971, EC 2.7.1.33). Catalysed by type I pantothenate kinase: CSSP291_17155.
* 3-Mercaptolactate <=> Mercaptopyruvate. 3-Mercaptolactate + NAD+ <=> Mercaptopyruvate + NADH + H+ (R03104, EC 1.1.1.27). Catalysed by L-lactate dehydrogenase: CSSP291_08685.
* UDP-N-acetylmuramoyl-L-alanine <=> UDP-N-acetylmuramate. ATP + UDP-N-acetylmuramate + L-Alanine <=> ADP + Orthophosphate + UDP-N-acetylmuramoyl-L-alanine (R03193, EC 6.3.2.8). Catalysed by UDP-N-acetylmuramate--alanine ligase: murC (CSSP291_15030).
* O-Acetyl-L-homoserine <=> L-Cystathionine. O-Acetyl-L-homoserine + L-Cysteine <=> L-Cystathionine + Acetate (R03217, EC 2.5.1.48). Catalysed by cystathionine gamma-synthase: CSSP291_17660.
* 2-Carboxy-2,5-dihydro-5-oxofuran-2-acetate <=> 2-Oxo-2,3-dihydrofuran-5-acetate. 2-Carboxy-2,5-dihydro-5-oxofuran-2-acetate <=> 2-Oxo-2,3-dihydrofuran-5-acetate + CO2 (R03470, EC 4.1.1.44). Catalysed by 4-carboxymuconolactone decarboxylase: CSSP291_03515.
* 2',3'-Cyclic AMP <=> 3'-AMP. 2',3'-Cyclic AMP + H2O <=> 3'-AMP (R03537, EC 3.1.4.16). Catalysed by 2',3'-cyclic-nucleotide 2'-phosphodiesterase / 3'-nucleotidase: cpdB (CSSP291_00970).
* 3'-AMP <=> Adenosine. 3'-AMP + H2O <=> Adenosine + Orthophosphate (R01562, EC 3.1.3.6). Catalysed by 2',3'-cyclic-nucleotide 2'-phosphodiesterase / 3'-nucleotidase: cpdB; 5'/3'-nucleotidase: surE.
* 2',3'-Cyclic UMP <=> 3'-UMP. 2',3'-Cyclic UMP + H2O <=> 3'-UMP (R03538, EC 3.1.4.16). Catalysed by 2',3'-cyclic-nucleotide 2'-phosphodiesterase / 3'-nucleotidase: cpdB.
* 3'-UMP <=> Uridine. 3'-UMP + H2O <=> Uridine + Orthophosphate (R01877, EC 3.1.3.6). Catalysed by 2',3'-cyclic-nucleotide 2'-phosphodiesterase / 3'-nucleotidase: cpdB; 5'/3'-nucleotidase: surE.
* Carbamate <=> Carbamoyl phosphate. ATP + Carbamate <=> ADP + Carbamoyl phosphate (R01395, EC 2.7.2.2, 6.3.5.5). Catalysed by carbamate kinase: CSSP291_16140; carbamoyl-phosphate synthase large subunit: carB; carbamoyl-phosphate synthase small subunit: CSSP291_15270.
* L-Selenocysteine <=> L-Alanine + Hydrogen selenide. L-Selenocysteine + Reduced acceptor <=> Hydrogen selenide + L-Alanine + Acceptor (R03599, EC 4.4.1.16). Catalysed by cysteine desulfurase / selenocysteine lyase: CSSP291_09940.
* Hydrogen selenide <=> Selenophosphoric acid. ATP + Hydrogen selenide + H2O <=> AMP + Selenophosphoric acid + Orthophosphate (R03595, EC 2.7.9.3). Catalysed by selenide, water dikinase: CSSP291_10260.
* Selenophosphoric acid <=> L-Selenocysteinyl-tRNA(Sec). L-Seryl-tRNA(Sec) + Selenophosphoric acid <=> L-Selenocysteinyl-tRNA(Sec) + Orthophosphate (R08219, EC 2.9.1.1). Catalysed by L-seryl-tRNA(Ser) seleniumtransferase: CSSP291_01170, CSSP291_17910.
* Linoleate <=> Phosphatidylcholine. Phosphatidylcholine + H2O <=> 1-Acyl-sn-glycero-3-phosphocholine + Linoleate (R07064, EC 3.1.1.4). Catalysed by phospholipase A1/A2: CSSP291_17315.
* Glutaminyl-tRNA <=> L-Glutamine. ATP + L-Glutamine + tRNA(Gln) <=> AMP + Diphosphate + Glutaminyl-tRNA (R03652, EC 6.1.1.18). Catalysed by glutaminyl-tRNA synthetase: CSSP291_12570.
* Phylloquinone <=> Phylloquinol. Phylloquinone + NADH + H+ <=> Phylloquinol + NAD+ (R03816, EC 1.6.5.2). Catalysed by NAD(P)H dehydrogenase (quinone): CSSP291_11035; NAD(P)H dehydrogenase (quinone): CSSP291_00960.
* 2',3'-Cyclic CMP <=> 3'-CMP. 2',3'-Cyclic CMP + H2O <=> 3'-CMP (R03929, EC 3.1.4.16). Catalysed by 2',3'-cyclic-nucleotide 2'-phosphodiesterase / 3'-nucleotidase: cpdB.
* 3'-CMP <=> Cytidine. 3'-CMP + H2O <=> Cytidine + Orthophosphate (R02370, EC 3.1.3.6). Catalysed by 2',3'-cyclic-nucleotide 2'-phosphodiesterase / 3'-nucleotidase: cpdB; 5'/3'-nucleotidase: surE.
* 3-Hydroxyisovaleryl-CoA <=> 3-Methylcrotonyl-CoA. 3-Hydroxyisovaleryl-CoA <=> 3-Methylcrotonyl-CoA + H2O (R04137, EC 4.2.1.17). Catalysed by 3-hydroxyacyl-CoA dehydrogenase / enoyl-CoA hydratase / 3-hydroxybutyryl-CoA epimerase: fadJ; 3-hydroxyacyl-CoA dehydrogenase / enoyl-CoA hydratase / 3-hydroxybutyryl-CoA epimerase / enoyl-CoA isomerase: fadB.
* Globoside <=> alpha-D-Galactosyl-(1->4)-beta-D-galactosyl-(1->4)-beta-D-glucosyl-(1<->1)-ceramide. alpha-D-Galactosyl-(1->4)-beta-D-galactosyl-(1->4)-beta-D-glucosyl-(1<->1)-ceramide + N-Acetyl-D-galactosamine <=> Globoside + H2O (R04184, EC 3.2.1.52). Catalysed by hexosaminidase: CSSP291_12560.
* alpha-D-Galactosyl-(1->4)-beta-D-galactosyl-(1->4)-beta-D-glucosyl-(1<->1)-ceramide <=> Lactosylceramide. alpha-D-Galactosyl-(1->4)-beta-D-galactosyl-(1->4)-beta-D-glucosyl-(1<->1)-ceramide + H2O <=> D-Galactose + Lactosylceramide (R03618, EC 3.2.1.22). Catalysed by alpha-galactosidase: CSSP291_17810.
* (2S,3S)-3-Hydroxy-2-methylbutanoyl-CoA <=> 2-Methylacetoacetyl-CoA. (2S,3S)-3-Hydroxy-2-methylbutanoyl-CoA + NAD+ <=> 2-Methylacetoacetyl-CoA + NADH + H+ (R04203, EC 1.1.1.35). Catalysed by 3-hydroxyacyl-CoA dehydrogenase / enoyl-CoA hydratase / 3-hydroxybutyryl-CoA epimerase: fadJ; 3-hydroxyacyl-CoA dehydrogenase / enoyl-CoA hydratase / 3-hydroxybutyryl-CoA epimerase / enoyl-CoA isomerase: fadB.
* (2S,3S)-3-Hydroxy-2-methylbutanoyl-CoA <=> 2-Methylbut-2-enoyl-CoA. (2S,3S)-3-Hydroxy-2-methylbutanoyl-CoA <=> 2-Methylbut-2-enoyl-CoA + H2O (R04204, EC 4.2.1.17). Catalysed by 3-hydroxyacyl-CoA dehydrogenase / enoyl-CoA hydratase / 3-hydroxybutyryl-CoA epimerase: fadJ; 3-hydroxyacyl-CoA dehydrogenase / enoyl-CoA hydratase / 3-hydroxybutyryl-CoA epimerase / enoyl-CoA isomerase: fadB.
* N-Acetyl-D-galactosaminyl-(N-acetylneuraminyl)-D-galactosyl-D-glucosylceramide <=> GM3. N-Acetyl-D-galactosaminyl-(N-acetylneuraminyl)-D-galactosyl-D-glucosylceramide + H2O <=> GM3 + N-Acetyl-D-galactosamine (R04586, EC 3.2.1.52). Catalysed by hexosaminidase: CSSP291_12560.
* Se-Methyl-L-selenocysteine <=> Methaneselenol. Se-Methyl-L-selenocysteine + H2O <=> Pyruvate + Ammonia + Methaneselenol (R09366, EC 4.4.1.1). Catalysed by cystathionine gamma-lyase: CSSP291_13150.
* L-Selenocysteine <=> L-Selenocystathionine. O-Phosphorylhomoserine + L-Selenocysteine <=> L-Selenocystathionine + Orthophosphate (R04944, EC 2.5.1.48). Catalysed by cystathionine gamma-synthase: CSSP291_17660.
* L-Selenocystathionine <=> Selenohomocysteine. L-Selenocystathionine + H2O <=> Selenohomocysteine + Ammonia + Pyruvate (R04941, EC 4.4.1.13). Catalysed by cysteine-S-conjugate beta-lyase: CSSP291_01270; cysteine-S-conjugate beta-lyase: CSSP291_06685, CSSP291_09415.
* Selenohomocysteine <=> L-Selenomethionine. Selenohomocysteine + 5-Methyltetrahydropteroyltri-L-glutamate <=> L-Selenomethionine + Tetrahydropteroyltri-L-glutamate (R09365, EC 2.1.1.13, 2.1.1.14). Catalysed by 5-methyltetrahydrofolate--homocysteine methyltransferase: metH; 5-methyltetrahydropteroyltriglutamate--homocysteine methyltransferase: CSSP291_17275.
* L-Selenomethionine <=> Methaneselenol. L-Selenomethionine + H2O <=> Methaneselenol + Ammonia + 2-Oxobutanoate (R04770, EC 4.4.1.1). Catalysed by cystathionine gamma-lyase: CSSP291_13150.
* L-Selenomethionine <=> Selenomethionyl-tRNA(Met). ATP + L-Selenomethionine + tRNA(Met) <=> AMP + Diphosphate + Selenomethionyl-tRNA(Met) (R04773, EC 6.1.1.10). Catalysed by methionyl-tRNA synthetase: metG (CSSP291_05310).
* L-Selenocysteine <=> L-Selenocystathionine. O-Succinyl-L-homoserine + L-Selenocysteine <=> L-Selenocystathionine + Succinate (R04946, EC 2.5.1.48). Catalysed by cystathionine gamma-synthase: CSSP291_17660.
* GA2 <=> Lactosylceramide. GA2 + H2O <=> Lactosylceramide + N-Acetyl-D-galactosamine (R03492, EC 3.2.1.52). Catalysed by hexosaminidase: CSSP291_12560.
* 2',3'-Cyclic GMP <=> Guanosine 3'-phosphate. 2',3'-Cyclic GMP + H2O <=> Guanosine 3'-phosphate (R05135, EC 3.1.4.16). Catalysed by 2',3'-cyclic-nucleotide 2'-phosphodiesterase / 3'-nucleotidase: cpdB.
* Guanosine 3'-phosphate <=> Guanosine. Guanosine 3'-phosphate + H2O <=> Guanosine + Orthophosphate (R02148, EC 3.1.3.6). Catalysed by 2',3'-cyclic-nucleotide 2'-phosphodiesterase / 3'-nucleotidase: cpdB; 5'/3'-nucleotidase: surE.
* trans-3-Chloroallyl aldehyde <=> trans-3-Chloro-2-propene-1-ol. trans-3-Chloro-2-propene-1-ol + NAD+ <=> trans-3-Chloroallyl aldehyde + NADH + H+ (R05233, EC 1.1.1.1). Catalysed by S-(hydroxymethyl)glutathione dehydrogenase / alcohol dehydrogenase: CSSP291_08345; acetaldehyde dehydrogenase / alcohol dehydrogenase: CSSP291_07430; alcohol dehydrogenase, propanol-preferring: CSSP291_08185; alcohol dehydrogenase: CSSP291_17900.
* cis-3-Chloroallyl aldehyde <=> cis-3-Chloro-2-propene-1-ol. cis-3-Chloro-2-propene-1-ol + NAD+ <=> cis-3-Chloroallyl aldehyde + NADH + H+ (R05234, EC 1.1.1.1). Catalysed by S-(hydroxymethyl)glutathione dehydrogenase / alcohol dehydrogenase: CSSP291_08345; acetaldehyde dehydrogenase / alcohol dehydrogenase: CSSP291_07430; alcohol dehydrogenase, propanol-preferring: CSSP291_08185; alcohol dehydrogenase: CSSP291_17900.
* cis-2-Chloro-4-carboxymethylenebut-2-en-1,4-olide <=> 2-Chloromaleylacetate. cis-2-Chloro-4-carboxymethylenebut-2-en-1,4-olide + H2O <=> 2-Chloromaleylacetate (R05511, EC 3.1.1.45). Catalysed by carboxymethylenebutenolidase: CSSP291_17270.
* Reduced riboflavin <=> Riboflavin. Reduced riboflavin + NADP+ <=> Riboflavin + NADPH + H+ (R05707, EC 1.5.1.41). Catalysed by NAD(P)H-flavin reductase: fre.
* L-Allothreonine <=> Glycine. L-Allothreonine <=> Glycine + Acetaldehyde (R06171, EC 4.1.2.48). Catalysed by threonine aldolase: CSSP291_11505.
* (6Z,9Z,12Z)-Octadecatrienoic acid <=> Linoleate. Linoleate + 2 Reduced ferredoxin + Oxygen + 2 H+ <=> (6Z,9Z,12Z)-Octadecatrienoic acid + 2 Oxidized ferredoxin + 2 H2O (R07063, EC 1.14.19.46). Catalysed by sn-1 linoleoyl-lipid 6-desaturase: CSSP291_07070, CSSP291_07075.
* 1-(1-Alkenyl)-sn-glycero-3-phosphoethanolamine <=> O-1-Alk-1-enyl-2-acyl-sn-glycero-3-phosphoethanolamine. O-1-Alk-1-enyl-2-acyl-sn-glycero-3-phosphoethanolamine + H2O <=> 1-(1-Alkenyl)-sn-glycero-3-phosphoethanolamine + Carboxylate (R07379, EC 3.1.1.4). Catalysed by phospholipase A1/A2: CSSP291_17315.
* (R)-Lipoate <=> Lipoyl-AMP. ATP + (R)-Lipoate <=> Diphosphate + Lipoyl-AMP (R07770, EC 6.3.1.20). Catalysed by lipoate---protein ligase: lplA.
* 4-Fluoromuconolactone <=> 2-Maleylacetate. 4-Fluoromuconolactone + H2O <=> 2-Maleylacetate + Hydrofluoric acid (R08121, EC 3.1.1.45). Catalysed by carboxymethylenebutenolidase: CSSP291_17270.
* Reduced riboflavin <=> Riboflavin. Reduced riboflavin + NAD+ <=> Riboflavin + NADH + H+ (R09750, EC 1.5.1.41). Catalysed by NAD(P)H-flavin reductase: fre.
* 1D-chiro-Inositol <=> 1-Keto-D-chiro-inositol. 1D-chiro-Inositol + NAD+ <=> 1-Keto-D-chiro-inositol + NADH + H+ (R09951, EC 1.1.1.369). Catalysed by myo-inositol 2-dehydrogenase / D-chiro-inositol 1-dehydrogenase: CSSP291_14160.
* 1-Keto-D-chiro-inositol <=> 2,4,6/3,5-Pentahydroxycyclohexanone (R09952, EC 5.3.99.11). Catalysed by 2-keto-myo-inositol isomerase: CSSP291_14195.
* Linamarin <=> Acetone cyanohydrin. Linamarin + H2O <=> Acetone cyanohydrin + beta-D-Glucose (R10040, EC 3.2.1.21). Catalysed by beta-glucosidase: CSSP291_05275.
* Biotin sulfoxide <=> Biotin. Biotin sulfoxide + NADPH + H+ <=> Biotin + NADP+ + H2O (R10127, EC 1.-.-.-). Catalysed by biotin/methionine sulfoxide reductase: bisC (CSSP291_19380).
* Propane-1,2-diol <=> Hydroxyacetone. Propane-1,2-diol + NAD+ <=> Hydroxyacetone + NADH + H+ (R10717, EC 1.1.1.6). Catalysed by glycerol dehydrogenase: gldA.
* L-Allothreonine <=> L-2-Amino-3-oxobutanoic acid. L-Allothreonine + NADP+ <=> L-2-Amino-3-oxobutanoic acid + NADPH + H+ (R10851, EC 1.1.1.381). Catalysed by 3-hydroxy acid dehydrogenase / malonic semialdehyde reductase: CSSP291_08575.
* (S)-2-Aminobutanoate <=> 2-Oxobutanoate. (S)-2-Aminobutanoate + 2-Oxoglutarate <=> 2-Oxobutanoate + L-Glutamate (R10991, EC 2.6.1.42). Catalysed by branched-chain amino acid aminotransferase: CSSP291_17525.
* (S)-2-Aminobutanoate <=> gamma-L-Glutamyl-L-2-aminobutyrate. ATP + L-Glutamate + (S)-2-Aminobutanoate <=> ADP + Orthophosphate + gamma-L-Glutamyl-L-2-aminobutyrate (R10993, EC 6.3.2.2). Catalysed by glutamate---cysteine ligase: CSSP291_02900.
* gamma-L-Glutamyl-L-2-aminobutyrate <=> Ophthalmate. ATP + gamma-L-Glutamyl-L-2-aminobutyrate + Glycine <=> ADP + Orthophosphate + Ophthalmate (R10994, EC 6.3.2.3). Catalysed by glutathione synthase: CSSP291_02030.
* (R)-Lipoate <=> Enzyme N6-(lipoyl)lysine. ATP + (R)-Lipoate + [Lipoyl-carrier protein]-L-lysine <=> Protein N6-(lipoyl)lysine + AMP + Diphosphate (R11143, EC 6.3.1.20). Catalysed by lipoate---protein ligase: lplA.
* H. pylori KDO2-lipid IVA <=> Stearoyl-KDO2-lipid IVA. Octadecanoyl-[acyl-carrier protein] + H. pylori KDO2-lipid IVA <=> Stearoyl-KDO2-lipid IVA + Acyl-carrier protein (R12193, EC 2.3.1.-). Catalysed by Kdo2-lipid IVA lauroyltransferase/acyltransferase: CSSP291_10860.
* Acyl-[acyl-carrier protein] <=> Acyl phosphate. Acyl-[acyl-carrier protein] + Orthophosphate <=> Acyl phosphate + Acyl-carrier protein (R12240, EC 2.3.1.274). Catalysed by phosphate acyltransferase: CSSP291_10675.
* (R)-Lipoate <=> Lipoylprotein. ATP + (R)-Lipoate + Glycine cleavage system H <=> Lipoylprotein + AMP + Diphosphate (R12433, EC 6.3.1.20). Catalysed by lipoate---protein ligase: lplA.
* Dihydrolipoate <=> Dihydrolipoyl-AMP. ATP + Dihydrolipoate <=> Dihydrolipoyl-AMP + Diphosphate (R12434). Catalysed by lipoate---protein ligase: lplA.
* Daidzin <=> Daidzein. Daidzin + H2O <=> Daidzein + beta-D-Glucose (R13051, EC 3.2.1.21). Catalysed by beta-glucosidase: CSSP291_05275.
* Acyl-[acyl-carrier protein] + Malonyl-[acyl-carrier protein] <=> 3-Oxoacyl-[acyl-carrier protein] + CO2 + Acyl-carrier protein (R02768, EC 2.3.1.179, 2.3.1.41). Catalysed by 3-oxoacyl-[acyl-carrier-protein] synthase I: CSSP291_04530; 3-oxoacyl-[acyl-carrier-protein] synthase II: CSSP291_10650.

Other genes on the map
* CSSP291_12345: cyd operon protein YbgT [K00424; EC 7.1.1.7]
* CSSP291_18595: F0F1 ATP synthase subunit A [K02108]
* CSSP291_18585: F0F1 ATP synthase subunit B [K02109]
* CSSP291_18590: F0F1 ATP synthase subunit C [K02110]
* CSSP291_18575: F0F1 ATP synthase subunit alpha [K02111; EC 7.1.2.2, 7.2.2.1]
* CSSP291_18565: F0F1 ATP synthase subunit beta [K02112; EC 7.1.2.2, 7.2.2.1]
* CSSP291_18580: F0F1 ATP synthase subunit delta [K02113]
* atpC (CSSP291_18560): F0F1 ATP synthase subunit epsilon [K02114]
* CSSP291_18570: F0F1 ATP synthase subunit gamma [K02115]
* CSSP291_13665: cytochrome o ubiquinol oxidase subunit III [K02299]
* CSSP291_13670: cytochrome o ubiquinol oxidase subunit IV [K02300]
* nagB (CSSP291_12585): glucosamine-6-phosphate deaminase [K02564; EC 3.5.99.6]
* CSSP291_19025: ADP-heptose:LPS heptosyl transferase I [K02841; EC 2.4.99.23]
* CSSP291_19030: ADP-heptose:LPS heptosyltransferase II [K02843; EC 2.4.99.24]
* CSSP291_19015: hypothetical protein [K02844; EC 2.4.1.-]
* CSSP291_19020: lipopolysaccharide heptosyltransferase III [K02849; EC 2.4.99.25]
* CSSP291_15065: peptidoglycan synthase FtsI [K03587; EC 3.4.16.4]
* mtgA (CSSP291_16720): monofunctional biosynthetic peptidoglycan transglycosylase [K03814; EC 2.4.99.28]
* CSSP291_10580: hypothetical protein [K03885; EC 1.6.5.9]
* mrcB (CSSP291_14765): bifunctional glycosyl transferase/transpeptidase [K05365; EC 2.4.99.28, 3.4.16.4]
* mrcA (CSSP291_20010): penicillin-binding protein 1a [K05366; EC 2.4.99.28, 3.4.16.4]
* CSSP291_03635: penicillin-binding protein 1C [K05367; EC 2.4.99.28]
* CSSP291_12695: penicillin-binding protein 2 [K05515; EC 3.4.16.4]
* dacD (CSSP291_05745): D-alanyl-D-alanine carboxypeptidase [K07258; EC 3.4.16.4]
* CSSP291_11675: D-alanyl-D-alanine carboxypeptidase fraction C [K07258; EC 3.4.16.4]
* CSSP291_12710: D-alanyl-D-alanine carboxypeptidase fraction A [K07258; EC 3.4.16.4]
* CSSP291_16585: D-alanyl-D-alanine carboxypeptidase/endopeptidase [K07259; EC 3.4.16.4, 3.4.21.-]
* CSSP291_18785: alpha-glucosidase [K15922; EC 3.2.1.199]
* CSSP291_16480: lipid carrier protein [K24843]

Modules complete in this genome
* Valine/isoleucine biosynthesis, pyruvate => valine / 2-oxobutanoate => isoleucine (M00019)
* Serine biosynthesis, glycerate-3P => serine (M00020)
* Cysteine biosynthesis, serine => cysteine (M00021)
* Shikimate pathway, phosphoenolpyruvate + erythrose-4P => chorismate (M00022)
* Tryptophan biosynthesis, chorismate => tryptophan (M00023)
* Phenylalanine biosynthesis, chorismate => phenylpyruvate => phenylalanine (M00024)
* Tyrosine biosynthesis, chorismate => HPP => tyrosine (M00025)
* Riboflavin biosynthesis, plants and bacteria, GTP => riboflavin/FMN/FAD (M00125)
* Tetrahydrofolate biosynthesis, GTP => THF (M00126)
* Fumarate reductase, prokaryotes (M00150)
* C10-C20 isoprenoid biosynthesis, bacteria (M00364)
* Histidine biosynthesis, PRPP => histidine (M00026)
* Ornithine biosynthesis, glutamate => ornithine (M00028)
* Thiamine biosynthesis, prokaryotes, AIR (+ DXP/tyrosine) => TMP/TPP (M00127)
* De novo purine biosynthesis, PRPP + glutamine => IMP (M00048)
* Adenine ribonucleotide biosynthesis, IMP => ADP,ATP (M00049)
* Guanine ribonucleotide biosynthesis, IMP => GDP,GTP (M00050)
* De novo pyrimidine biosynthesis, glutamine (+ PRPP) => UMP (M00051)
* Pyrimidine ribonucleotide biosynthesis, UMP => UDP/UTP,CDP/CTP (M00052)
* Deoxyribonucleotide biosynthesis, ADP/GDP/CDP/UDP => dATP/dGTP/dCTP/dUTP (M00053)
* Methionine salvage pathway (M00034)
* beta-Oxidation, acyl-CoA synthesis (M00086)
* Polyamine biosynthesis, arginine => agmatine => putrescine => spermidine (M00133)
* GABA biosynthesis, prokaryotes, putrescine => GABA (M00136)
* KDO2-lipid A biosynthesis, Raetz pathway, LpxL-LpxM type (M00060)
* Glucuronate degradation, glucuronate => pyruvate + glyceraldehyde-3P (M00061)
* CMP-KDO biosynthesis, ribulose-5P => CMP-KDO (M00063)
* ADP-LDmanHep biosynthesis, sedoheptulose-7P => ADP-LDmanHep (M00064)
* Cytochrome bd ubiquinol oxidase (M00153)
* Cysteine biosynthesis, homocysteine + serine => cysteine (M00338)
* NADH:quinone oxidoreductase, prokaryotes (M00144)
* Succinate dehydrogenase, prokaryotes (M00149)
* Citrate cycle, first carbon oxidation, oxaloacetate => 2-oxoglutarate (M00010)
* Citrate cycle, second carbon oxidation, 2-oxoglutarate => oxaloacetate (M00011)
* Glyoxylate cycle (M00012)
* Glycolysis, core module involving three-carbon compounds (M00002)
* Gluconeogenesis, oxaloacetate => fructose-6P (M00003)
* Pentose phosphate pathway (Pentose phosphate cycle) (M00004)
* PRPP biosynthesis, ribose-5P => PRPP (M00005)
* Pentose phosphate pathway, oxidative phase, glucose-6P => ribulose-5P (M00006)
* Glycolysis (Embden-Meyerhof pathway), glucose => pyruvate (M00001)
* NAD biosynthesis, aspartate => quinolinate => NAD (M00115)
* Menaquinone biosynthesis, chorismate (+ polyprenyl-PP) => menaquinol (M00116)
* Ubiquinone biosynthesis, prokaryotes, chorismate (+ polyprenyl-PP) => ubiquinol (M00117)
* Glutathione biosynthesis, glutamate => glutathione (M00118)
* Pantothenate biosynthesis, valine/L-aspartate => pantothenate (M00119)
* Pentose phosphate pathway, non-oxidative phase, fructose-6P => ribose-5P (M00007)
* Entner-Doudoroff pathway, glucose-6P => glyceraldehyde-3P + pyruvate (M00008)
* Citrate cycle (TCA cycle, Krebs cycle) (M00009)
* Proline biosynthesis, glutamate => proline (M00015)
* Lysine biosynthesis, succinyl-DAP pathway, aspartate => lysine (M00016)
* Methionine biosynthesis, aspartate => homoserine => methionine (M00017)
* Threonine biosynthesis, aspartate => homoserine => threonine (M00018)
* Coenzyme A biosynthesis, pantothenate => CoA (M00120)
* Heme biosynthesis, plants and bacteria, glutamate => heme (M00121)
* Biotin biosynthesis, pimeloyl-ACP/CoA => biotin (M00123)
* Pyridoxal phosphate biosynthesis, erythrose-4P => pyridoxal-P (M00124)
* C5 isoprenoid biosynthesis, non-mevalonate pathway (M00096)
* Lycopene biosynthesis, geranylgeranyl-PP => lycopene (M00097)
* Assimilatory sulfate reduction, sulfate => H2S (M00176)
* UDP-Glc biosynthesis, Glc => UDP-Glc (M00549)
* Galactonate degradation, De Ley-Doudoroff pathway, galactonate => glycerate-3P (M00552)
* Betaine biosynthesis, choline => betaine (M00555)
* Glycine cleavage system (M00621)
* Galactose degradation, Leloir pathway, galactose => alpha-D-glucose-1P (M00632)
* Cytochrome o ubiquinol oxidase (M00417)
* UDP-Gal biosynthesis, Gal => UDP-Gal (M00554)
* Trehalose biosynthesis, D-glucose-1P => trehalose (M00565)
* Isoleucine biosynthesis, threonine => 2-oxobutanoate => isoleucine (M00570)
* Pimeloyl-ACP biosynthesis, BioC-BioH pathway, malonyl-ACP => pimeloyl-ACP (M00572)
* Galacturonate degradation, bacteria, galacturonate => pyruvate + glyceraldehyde-3P (M00631)
* F-type ATPase, prokaryotes and chloroplasts (M00157)
* Phosphate acetyltransferase-acetate kinase pathway, acetyl-CoA => acetate (M00579)
* Leucine biosynthesis, 2-oxoisovalerate => 2-oxoisocaproate (M00432)
* Fatty acid biosynthesis, initiation (M00082)
* Fatty acid biosynthesis, elongation (M00083)
* CAM (Crassulacean acid metabolism), dark (M00168)
* Pyruvate oxidation, pyruvate => acetyl-CoA (M00307)
* beta-Oxidation (M00087)
* Phosphatidylethanolamine (PE) biosynthesis, PA => PS => PE (M00093)
* Arginine biosynthesis, ornithine => arginine (M00844)
* Siroheme biosynthesis, glutamyl-tRNA => siroheme (M00846)
* Glycogen degradation, glycogen => glucose-6P (M00855)
* dTDP-L-Rha biosynthesis, Glc-1P => dTDP-L-Rha (M00793)
* Glycogen biosynthesis, glucose-1P => glycogen/starch (M00854)
* Arginine succinyltransferase pathway, arginine => glutamate (M00879)
* Lipoic acid biosynthesis, plants and bacteria, octanoyl-ACP => dihydrolipoyl-E2/H (M00881)
* Molybdenum cofactor biosynthesis, GTP => molybdenum cofactor (M00880)
* Pyrimidine deoxyribonucleotide biosynthesis, UDP => dTTP (M00938)
* Pyrimidine degradation, uracil => 3-hydroxypropanoate (M00939)
* Proline degradation, proline => glutamate (M00970)
* UDP-GlcNAc biosynthesis, prokaryotes, Fru-6P => UDP-GlcNAc (M00909)
* Adenine ribonucleotide degradation, AMP => Urate (M00958)
* Aerobactin biosynthesis, lysine => aerobactin (M00918)
* Thiamine salvage pathway, HMP/HET => TMP (M00899)
* Ubiquinone biosynthesis, O2-independent, prokaryotes, chorismate (+ polyprenyl-PP) => ubiquinol (M00989)
* UDP-MurNAc biosynthesis, Fru-6P => UDP-MurNAc (M00995)
* GDP-L-Fuc biosynthesis, GDP-Man => GDP-L-Fuc (M01016)
* PreQ1 biosynthesis, GTP => 7-Aminomethyl-7-deazaguanine (M00988)
* UDP-GlcA/GalA biosynthesis, UDP-Glc => UDP-GlcA => UDP-GalA (M00999)
* Sulfoquinovose degradation, sulfoglycolytic Embden-Meyerhof pathway, beta-sulfoquinovose => (S)-DHPS (M01049)
* UDP-ManNAcA biosynthesis, UDP-GlcNAc => UDP-ManNAcA (M01014)
* dTDP-D-Fuc4NAc biosynthesis, Glc-1P => dTDP-D-Fuc4NAc (M01025)
* Zeaxanthin biosynthesis, lycopene => beta-carotene => zeaxanthin (M01045)
* GDP-Man biosynthesis, Fru-6P => GDP-Man (M01000)

Related pathways
* Glycolysis / Gluconeogenesis; Citrate cycle (TCA cycle); Pentose phosphate pathway; Pentose and glucuronate interconversions; Fructose and mannose metabolism; Galactose metabolism; Ascorbate and aldarate metabolism; Fatty acid biosynthesis; Fatty acid degradation; Ubiquinone and other terpenoid-quinone biosynthesis; Oxidative phosphorylation; Arginine biosynthesis; Purine metabolism; Pyrimidine metabolism; Alanine, aspartate and glutamate metabolism; Glycine, serine and threonine metabolism; Monobactam biosynthesis; Cysteine and methionine metabolism; Valine, leucine and isoleucine degradation; Valine, leucine and isoleucine biosynthesis; Lysine biosynthesis; Lysine degradation; Arginine and proline metabolism; Carbapenem biosynthesis; Histidine metabolism; Tyrosine metabolism; Phenylalanine metabolism; Chlorocyclohexane and chlorobenzene degradation; Benzoate degradation; Fluorobenzoate degradation; Tryptophan metabolism; Phenylalanine, tyrosine and tryptophan biosynthesis; Novobiocin biosynthesis; beta-Alanine metabolism; Taurine and hypotaurine metabolism; Selenocompound metabolism; Cyanoamino acid metabolism; D-Amino acid metabolism; Glutathione metabolism; Starch and sucrose metabolism; Other glycan degradation; Amino sugar and nucleotide sugar metabolism; Streptomycin biosynthesis; Polyketide sugar unit biosynthesis; Acarbose and validamycin biosynthesis; Lipopolysaccharide biosynthesis; O-Antigen nucleotide sugar biosynthesis; O-Antigen repeat unit biosynthesis; Exopolysaccharide biosynthesis; Peptidoglycan biosynthesis; Teichoic acid biosynthesis; Glycerolipid metabolism; Inositol phosphate metabolism; Glycerophospholipid metabolism; Ether lipid metabolism; Linoleic acid metabolism; alpha-Linolenic acid metabolism; Sphingolipid metabolism; Pyruvate metabolism; Toluene degradation; Chloroalkane and chloroalkene degradation; Naphthalene degradation; Aminobenzoate degradation; Glyoxylate and dicarboxylate metabolism; Nitrotoluene degradation; Propanoate metabolism; Butanoate metabolism; C5-Branched dibasic acid metabolism; One carbon pool by folate; Methane metabolism; Carbon fixation by Calvin cycle; Other carbon fixation pathways; Thiamine metabolism; Riboflavin metabolism; Vitamin B6 metabolism; Nicotinate and nicotinamide metabolism; Pantothenate and CoA biosynthesis; Biotin metabolism; Lipoic acid metabolism; Folate biosynthesis; Atrazine degradation; Porphyrin metabolism; Terpenoid backbone biosynthesis; Carotenoid biosynthesis; Pinene, camphor and geraniol degradation; Nitrogen metabolism; Sulfur metabolism; Caprolactam degradation; Degradation of flavonoids; Biosynthesis of various other secondary metabolites; Biosynthesis of various plant secondary metabolites; Biosynthesis of unsaturated fatty acids; Biosynthesis of siderophore group nonribosomal peptides
